A KEGG organism pathway
Organism: Listeria monocytogenes F2365 (serotype 4b) (Prokaryotes > Bacteria > Bacilli > Listeria)
Genes are placed on KEGG's reference pathway by orthology. The organism may not use every step.

[Reactions]
- 3-Oxopropanoate => Acetyl-CoA. 3-Oxopropanoate + CoA + NAD+ <=> Acetyl-CoA + CO2 + NADH + H+ (R00705, EC 1.2.1.18, 1.2.1.27). Catalysed by malonate-semialdehyde dehydrogenase (acetylating) / methylmalonate-semialdehyde dehydrogenase: mmsA (LMOf2365_0395).
- 3-Oxopropanoate => Acetyl-CoA. 3-Oxopropanoate + CoA + NADP+ <=> Acetyl-CoA + CO2 + NADPH + H+ (R00706, EC 1.2.1.18). Catalysed by malonate-semialdehyde dehydrogenase (acetylating) / methylmalonate-semialdehyde dehydrogenase: mmsA.
- beta-Alanine => Pantothenate. ATP + (R)-Pantoate + beta-Alanine <=> AMP + Diphosphate + Pantothenate (R02473, EC 6.3.2.1). Catalysed by pantoate--beta-alanine ligase: panC (LMOf2365_1930).
- L-Aspartate => beta-Alanine. L-Aspartate <=> beta-Alanine + CO2 (R00489, EC 4.1.1.11, 4.1.1.15). Catalysed by aspartate 1-decarboxylase: panD (LMOf2365_1929); glutamate decarboxylase: gadB (LMOf2365_2334), gadG (LMOf2365_2405).

Name of this pathway: beta-Alanine metabolism - Listeria monocytogenes F2365 (serotype 4b)
KEGG pathway lmf00410
Class: Metabolism > Metabolism of other amino acids
